Reactions with no subsystem in Lactobacillus delbrueckii subsp. bulgaricus 2038 (part 1 of 2)
Subsystem of Lactobacillus delbrueckii subsp. bulgaricus 2038 (Tjmoutinho/Lactobacillus), a genome-scale metabolic model of Lactobacillus delbrueckii subsp. bulgaricus 2038. It holds 261 reactions and 184 genes.

- H2O + N-Acyl-L-aspartate <-> L-Aspartate + Carboxylic acid in the cytosol. N-Acyl-L-aspartate amidohydrolase (EC 3.5.1.15), encoded by 353496_._3_._peg_._290.
- H2O + gly-asp-L <-> Glycine + L-Aspartate in the cytosol. aminopeptidase (EC 3.4.13.18), encoded by 353496_._3_._peg_._513 or (353496_._3_._peg_._1341 or 353496_._3_._peg_._1342).
- H2O + Gly-Phe <-> Glycine + L-Phenylalanine in the cytosol. Gly-Phe aminopeptidase (EC 3.4.11.2), encoded by 353496_._3_._peg_._513 or (353496_._3_._peg_._1341 or 353496_._3_._peg_._1342).
- H2O + L-alanylglycine <-> Glycine + L-Alanine in the cytosol. aminopeptidase (EC 3.4.13.18), encoded by 353496_._3_._peg_._513 or (353496_._3_._peg_._1341 or 353496_._3_._peg_._1342).
- H2O + Gly-Tyr <-> Glycine + L-Tyrosine in the cytosol. Gly-Try aminopeptidase (EC 3.4.11.2), encoded by 353496_._3_._peg_._513 or (353496_._3_._peg_._1341 or 353496_._3_._peg_._1342).
- H2O + Gly-Gln <-> Glycine + L-Glutamine in the cytosol. aminopeptidase (EC 3.4.13.18), encoded by 353496_._3_._peg_._513 or (353496_._3_._peg_._1341 or 353496_._3_._peg_._1342).
- H2O + Gly-Cys <-> Glycine + L-Cysteine in the cytosol. Gly-Cys aminopeptidase (EC 3.4.11.2), encoded by 353496_._3_._peg_._513 or (353496_._3_._peg_._1341 or 353496_._3_._peg_._1342).
- H2O + gly-glu-L <-> L-Glutamate + Glycine in the cytosol. methionyl aminopeptidase, encoded by 353496_._3_._peg_._513 or (353496_._3_._peg_._1341 or 353496_._3_._peg_._1342).
- ATP + L-Glutamate + 10-Formyltetrahydrofolate -> ADP + Phosphate + H+ + 10-Formyl-THF-L-glutamate in the cytosol. 10-Formyltetrahydrofolate:L-glutamate ligase (ADP-forming) (EC 6.3.2.12, 6.3.2.17), encoded by (353496_._3_._peg_._219 or 353496_._3_._peg_._675) and (353496_._3_._peg_._219 or 353496_._3_._peg_._675).
- H2O + ala-L-glu-L <-> L-Glutamate + L-Alanine in the cytosol. methionyl aminopeptidase, encoded by 353496_._3_._peg_._513 or (353496_._3_._peg_._1341 or 353496_._3_._peg_._1342).
- ATP + L-Glutamate + H+ <-> ADP + L-Glutamyl 1-phosphate in the cytosol. ATP:L-glutamate 1-phosphotransferase (EC 2.7.2.13), encoded by 353496_._3_._peg_._584.
- 41.2914 ATP + 0.00793966 NAD + 0.00793966 NADP + 0.00793966 CoA + 0.00793966 FAD + 0.00793966 Pyridoxal phosphate + 0.00793966 S-Adenosyl-L-methionine + 0.261005 L-Glutamate + 0.00793966 Heme + 0.00793966 Mn2+ + 0.409331 Glycine + 0.00793966 Zn2+ + 0.267561 L-Alanine + 0.0424026 GTP + 0.323695 L-Lysine + 0.148326 L-Aspartate + 0.00793966 GSH + 0.00793966 Sulfate + 0.193398 L-Arginine + 0.0261242 CTP + 0.261005 L-Glutamine + 0.216753 L-Serine + 0.00793966 TPP + 0.00793966 Cu2+ + 0.113498 L-Methionine + 0.0282247 UTP + 0.00793966 Ca2+ + 0.0544956 L-Tryptophan + 0.176189 L-Phenylalanine + 41.257 H+ + 0.11104 L-Tyrosine + 0.056954 L-Cysteine + 0.00793966 Tetrahydrofolate + 0.00793966 Cl- + 0.34746 L-Leucine + 0.0135227 dATP + 0.00793966 Putrescine + 0.0819482 L-Histidine + 0.161028 L-Proline + 0.148326 L-Asparagine + 0.00793966 Co2+ + 0.307716 L-Valine + 0.186842 L-Threonine + 0.00793966 Calomide + 0.00793966 10-Formyltetrahydrofolate + 0.00793966 K+ + 0.00793966 Riboflavin + 0.0133507 dGTP + 0.00793966 Mg + 0.00793966 Spermidine + 0.270429 L-Isoleucine + 0.00793966 5-Methyltetrahydrofolate + 0.0133507 dCTP + 0.0135227 TTP + 0.00793966 Siroheme + 0.00180606 Bactoprenyl diphosphate + 0.00793966 Fe2+ + 0.00793966 fe3 + 0.00180606 tcam + 0.00793966 ACP + 0.00793966 2-Demethylmenaquinone 8 + 0.00793966 Menaquinone 8 + 0.00858713 phosphatidylethanolamine dioctadecanoyl + 0.00858713 Phosphatidylglycerol dioctadecanoyl + 0.00793966 Ubiquinone-8 + 0.00180606 Peptidoglycan polymer (n subunits) + 0.00180606 glycerol teichoic acid (n=45), linked, unsubstituted + 0.00180606 glycerol teichoic acid (n=45), linked, D-ala substituted + 0.00180606 glycerol teichoic acid (n=45), linked, glucose substituted + 0.00858713 Diisoheptadecanoylphosphatidylethanolamine + 0.00858713 Dianteisoheptadecanoylphosphatidylethanolamine + 0.00858713 Diisoheptadecanoylphosphatidylglycerol + 0.00858713 Dianteisoheptadecanoylphosphatidylglycerol + 0.00180606 Stearoyllipoteichoic acid (n=24), linked, unsubstituted + 0.00180606 Isoheptadecanoyllipoteichoic acid (n=24), linked, unsubstituted + 0.00180606 Anteisoheptadecanoyllipoteichoic acid (n=24), linked, unsubstituted + 0.00180606 Stearoyllipoteichoic acid (n=24), linked, glucose substituted + 0.00180606 Isoheptadecanoyllipoteichoic acid (n=24), linked, glucose substituted + 0.00180606 Anteisoheptadecanoyllipoteichoic acid (n=24), linked, glucose substituted + 0.00180606 Stearoyllipoteichoic acid (n=24), linked, N-acetyl-D-glucosamine + 0.00180606 Isoheptadecanoyllipoteichoic acid (n=24), linked, N-acetyl-D-glucosamine + 0.00180606 Anteisoheptadecanoyllipoteichoic acid (n=24), linked, N-acetyl-D-glucosamine + 0.00180606 Stearoyllipoteichoic acid (n=24), linked, D-alanine substituted + 0.00180606 Isoheptadecanoyllipoteichoic acid (n=24), linked, D-alanine substituted + 0.00180606 Anteisoheptadecanoyllipoteichoic acid (n=24), linked, D-alanine substituted + 0.00858713 Stearoylcardiolipin (B. subtilis) + 0.00858713 Isoheptadecanoylcardiolipin (B. subtilis) + 0.00858713 Anteisoheptadecanoylcardiolipin (B. subtilis) + Protein biosynthesis + DNA replication + RNA transcription -> 45.354 H2O + 41.257 ADP + 41.2491 Phosphate + 0.184893 PPi + 0.00793966 Dimethylbenzimidazole + 0.00793966 Cobinamide + Biomass + 0.00793966 apo-ACP + 0.00722423 Peptidoglycan polymer (n-1 subunits) in the cytosol. GramPositiveBiomass auto biomass, no gene assigned.
- Undecaprenyl-diphospho-N-acetylmuramoyl--N-acetylglucosamine-L-ala-D-glu-meso-2-6-diaminopimeloyl-D-ala-D-ala + Peptidoglycan polymer (n-1 subunits) <-> Bactoprenyl diphosphate + Peptidoglycan polymer (n subunits) in the cytosol. Peptidoglycan subunit synthesis, encoded by 353496_._3_._peg_._1448 or 353496_._3_._peg_._946.
- Prenol-45n teichoic acid + Peptidoglycan polymer (n-1 subunits) -> H+ + Undecaprenylphosphate + glycerol teichoic acid (n=45), linked, unsubstituted in the cytosol. Teichoic acid (unsubstituted) export (EC 3.6.3.40), no gene assigned.
- Prenol-45n teichoic acid-glucose substituted + Peptidoglycan polymer (n-1 subunits) -> H+ + Undecaprenylphosphate + glycerol teichoic acid (n=45), linked, glucose substituted in the cytosol. Teichoic acid (glucose substituted) export (EC 3.6.3.40), no gene assigned.
- Prenol-45n teichoic acid-alanine substituted + Peptidoglycan polymer (n-1 subunits) -> H+ + Undecaprenylphosphate + glycerol teichoic acid (n=45), linked, D-ala substituted in the cytosol. Teichoic acid (D-alanine substituted) export (EC 3.6.3.40), no gene assigned.
- H2O + ala-L-Thr-L <-> L-Alanine + L-Threonine in the cytosol. methionyl aminopeptidase, encoded by 353496_._3_._peg_._513 or (353496_._3_._peg_._1341 or 353496_._3_._peg_._1342).
- H2O + Ala-Gln <-> L-Alanine + L-Glutamine in the cytosol. aminopeptidase (EC 3.4.13.18), encoded by 353496_._3_._peg_._513 or (353496_._3_._peg_._1341 or 353496_._3_._peg_._1342).
- H2O + ala-L-asp-L <-> L-Alanine + L-Aspartate in the cytosol. aminopeptidase (EC 3.4.13.18), encoded by 353496_._3_._peg_._513 or (353496_._3_._peg_._1341 or 353496_._3_._peg_._1342).
- H2O + Ala-His <-> L-Alanine + L-Histidine in the cytosol. aminopeptidase (EC 3.4.13.18), encoded by 353496_._3_._peg_._513 or (353496_._3_._peg_._1341 or 353496_._3_._peg_._1342).
- H2O + H+ + met-L-ala-L <-> L-Alanine + L-Methionine in the cytosol. methionyl aminopeptidase, encoded by 353496_._3_._peg_._513 or (353496_._3_._peg_._1341 or 353496_._3_._peg_._1342).
- H2O + Gly-Met <-> Glycine + L-Methionine in the cytosol. aminopeptidase (EC 3.4.13.18), encoded by 353496_._3_._peg_._513 or (353496_._3_._peg_._1341 or 353496_._3_._peg_._1342).
- H2O + Gly-Leu <-> Glycine + L-Leucine in the cytosol. Gly-Leu aminopeptidase (EC 3.4.11.2), encoded by 353496_._3_._peg_._513 or (353496_._3_._peg_._1341 or 353496_._3_._peg_._1342).
- H2O + Glycodeoxycholate <-> Glycine + Deoxycholate in the cytosol. Glycodeoxycholate amidohydrolase (EC 3.5.1.24), encoded by 353496_._3_._peg_._201 or 353496_._3_._peg_._202 or 353496_._3_._peg_._425.
- H2O + gly-asn-L <-> Glycine + L-Asparagine in the cytosol. methionyl aminopeptidase, encoded by 353496_._3_._peg_._513 or (353496_._3_._peg_._1341 or 353496_._3_._peg_._1342).
- H2O + Taurodeoxycholate <-> Taurine + Deoxycholate in the cytosol. Taurodeoxycholate amidohydrolase (EC 3.5.1.24), encoded by 353496_._3_._peg_._201 or 353496_._3_._peg_._202 or 353496_._3_._peg_._425.
- ATP + L-Tyrosine + L-Cysteine + 1-deoxy-D-xylulose5-phosphate -> H2O + CO2 + PPi + AMP + L-Alanine + 2 H+ + 4-Methyl-5--2-phosphoethyl-thiazole + 4-Hydroxy-benzylalcohol in the cytosol. thiazole phosphate synthesis, encoded by 353496_._3_._peg_._702.
- Succinate + H+ + Cystathionine <-> L-Cysteine + O-Succinyl-L-homoserine in the cytosol. O-Succinyl-L-homoserine succinate-lyase (adding cysteine) (EC 2.5.1.48), encoded by 353496_._3_._peg_._1346.
- H2O + O-Acylcarnitine <-> Carboxylic acid + H+ + Carnitine in the cytosol. O-Acylcarnitine acylhydrolase (EC 3.1.1.28), encoded by 353496_._3_._peg_._541.
- 24 CDPglycerol + Diglucosyl-1,2 diisohexadecanoylglycerol <-> 24 CMP + 24 H+ + Isohexadecanoyllipoteichoic acid (n=24), linked, unsubstituted in the cytosol. isohexadecanoyl-lipoteichoic acid synthesis (n=24), linked, unsubstituted (EC 2.7.8.12), encoded by 353496_._3_._peg_._413.
- 24 ATP + 24 D-Alanine + Isohexadecanoyllipoteichoic acid (n=24), linked, unsubstituted -> 24 PPi + 24 AMP + 48 H+ + Isohexadecanoyllipoteichoic acid (n=24), linked, D-alanine substituted in the cytosol. isohexadecanoyl-lipoteichoic acid synthesis (n=24), unlinked, D-alanine substituted, encoded by 353496_._3_._peg_._1911.
- 24 UDP-glucose + Isohexadecanoyllipoteichoic acid (n=24), linked, unsubstituted <-> 24 UDP + Isohexadecanoyllipoteichoic acid (n=24), linked, glucose substituted in the cytosol. isohexadecanoyl-lipoteichoic acid synthesis (n=24), linked, glucose substituted (EC 2.4.1.52), encoded by 353496_._3_._peg_._1783 or 353496_._3_._peg_._416.
- CoA + Myristoyl-ACP <-> Myristoyl-CoA + ACP in the cytosol. [Acyl-carrier-protein] acetyltransferase, encoded by 353496_._3_._peg_._832.
- CoA + H+ + Octodecanoyl-ACP <-> strcoa + ACP in the cytosol. stearyl-ACP:[acyl-carrier-protein] transferase (EC 2.3.1.3), encoded by 353496_._3_._peg_._832.
- CoA + 2 H+ + 13-methyl-tetra-decanoyl-ACP <-> fa3coa + ACP in the cytosol. 13-methyl-tetra-decanoyl-ACP:[acyl-carrier-protein] transferase (EC 2.3.1.0), encoded by 353496_._3_._peg_._832.
- 2-Methylbutyryl-CoA + ACP <-> CoA + H+ + 2-methylbutyryl-ACP in the cytosol. 2-methylbutanoyl-CoA:[acyl-carrier-protein] transferase (EC 2.3.1.0), encoded by 353496_._3_._peg_._832.
- Malonyl-acyl-carrierprotein- + 2-methylbutyryl-ACP -> CO2 + ACP + 4-methyl-3-oxo-hexanoyl-ACP in the cytosol. 4-methyl-3-oxo-hexanoyl-ACP:malonyl-[acyl-carrier-protein] C-acyltransferase (decarboxylating) (EC 2.3.1.0), encoded by 353496_._3_._peg_._830 and 353496_._3_._peg_._834.
- Isobutyryl-CoA + ACP <-> CoA + H+ + isobutyryl-ACP in the cytosol. 2-methylpropionyl-CoA:[acyl-carrier-protein] transferase (EC 2.3.1.0), encoded by 353496_._3_._peg_._832.
- Malonyl-acyl-carrierprotein- + isobutyryl-ACP -> CO2 + ACP + 4-methyl-3-oxo-pentanoyl-ACP in the cytosol. 2-methylpropionyl-ACP:malonyl-[acyl-carrier-protein] C-acyltransferase (decarboxylating) (EC 2.3.1.0), encoded by 353496_._3_._peg_._830 and 353496_._3_._peg_._834.
- CoA + 2 H+ + 14-methyl-hexa-decanoyl-ACP <-> fa12coa + ACP in the cytosol. 14-methyl-hexa-decanoyl-ACP:[acyl-carrier-protein] transferase (EC 2.3.1.0), encoded by 353496_._3_._peg_._832.
- Glycerol-3-phosphate + fa12coa -> CoA + 1-anteisoheptadecanoyl-sn-glycerol 3-phosphate in the cytosol. anteisoheptadecanoyl-glycerol-3-phosphate O-acyltransferase (EC 2.3.1.15), no gene assigned.
- fa12coa + 1-anteisoheptadecanoyl-sn-glycerol 3-phosphate -> CoA + H+ + 1,2-dianteisoheptadecanoyl-sn-glycerol 3-phosphate in the cytosol. anteisoheptadecanoyl-1-acylglycerol-3-phosphate O-acyltransferase (EC 2.3.1.51), no gene assigned.
- CTP + 1,2-dianteisoheptadecanoyl-sn-glycerol 3-phosphate <-> PPi + H+ + CDP-1,2-dianteisoheptadecanoylglycerol in the cytosol. anteisoheptadecanoyl-phosphatidate cytidylyltransferase (EC 2.7.7.41), encoded by 353496_._3_._peg_._1264.
- Glycerol-3-phosphate + CDP-1,2-dianteisoheptadecanoylglycerol <-> CMP + Dianteisoheptadecanoylphosphatidylglycerophosphate in the cytosol. anteisoheptadecanoyl-CDPdiacylglycerol:sn-glycerol-3-phosphate 3-phosphatidyltransferase (EC 2.7.8.5), encoded by 353496_._3_._peg_._552.
- H2O + Dianteisoheptadecanoylphosphatidylglycerophosphate -> Phosphate + H+ + Dianteisoheptadecanoylphosphatidylglycerol in the cytosol. anteisoheptadecanoyl-Phosphatidylglycerophosphate phosphohydrolase (EC 3.1.3.27), no gene assigned.
- 2 Dianteisoheptadecanoylphosphatidylglycerol -> Glycerol + Anteisoheptadecanoylcardiolipin (B. subtilis) in the cytosol. anteisoheptadecanoyl-cardiolipin synthase, no gene assigned.
- H2O + Glycerophosphoglycerol <-> H+ + Glycerol-3-phosphate + Glycerol in the cytosol. Glycerophosphodiester phosphodiesterase (Glycerophosphoglycerol) (EC 3.1.4.46), encoded by 353496_._3_._peg_._1717 or 353496_._3_._peg_._1719.
- Glycerol-3-phosphate + CDP-1,2-diisopentadecanoylglycerol <-> CMP + Diisopentadecanoylphosphatidylglycerophosphate in the cytosol. isopentadecanoyl-CDPdiacylglycerol:sn-glycerol-3-phosphate 3-phosphatidyltransferase (EC 2.7.8.5), encoded by 353496_._3_._peg_._552.
- Glycerol-3-phosphate + CDP-1,2-dianteisopentadecanoylglycerol <-> CMP + Dianteisopentadecanoylphosphatidylglycerophosphate in the cytosol. anteisopentadecanoyl-CDPdiacylglycerol:sn-glycerol-3-phosphate 3-phosphatidyltransferase (EC 2.7.8.5), encoded by 353496_._3_._peg_._552.
- Glycerol-3-phosphate + CDP-1,2-dihexadecanoylglycerol <-> CMP + Phosphatidylglycerophosphate dihexadecanoyl in the cytosol. Phosphatidylglycerol synthase (n-C16:0) (EC 2.7.8.5), encoded by 353496_._3_._peg_._552.
- Glycerol-3-phosphate + CDP-1,2-dioctadec-11-enoylglycerol <-> CMP + Phosphatidylglycerophosphate dioctadec-11-enoyl in the cytosol. Phosphatidylglycerol synthase (n-C18:1) (EC 2.7.8.5), encoded by 353496_._3_._peg_._552.
- Glycerol-3-phosphate + CDP-1,2-diisohexadecanoylglycerol <-> CMP + Diisohexadecanoylphosphatidylglycerophosphate in the cytosol. isohexadecanoyl-CDPdiacylglycerol:sn-glycerol-3-phosphate 3-phosphatidyltransferase (EC 2.7.8.5), encoded by 353496_._3_._peg_._552.
- Glycerol-3-phosphate + CDP-1,2-dioctadecanoylglycerol <-> CMP + Phosphatidylglycerophosphate dioctadecanoyl in the cytosol. Phosphatidylglycerol synthase (n-C18:0) (EC 2.7.8.5), encoded by 353496_._3_._peg_._552.
- Glycerol-3-phosphate + CDP-1,2-ditetradec-7-enoylglycerol <-> CMP + Phosphatidylglycerophosphate ditetradec-7-enoyl in the cytosol. Phosphatidylglycerol synthase (n-C14:1) (EC 2.7.8.5), encoded by 353496_._3_._peg_._552.
- Glycerol-3-phosphate + CDP-1,2-ditetradecanoylglycerol <-> CMP + Phosphatidylglycerophosphate ditetradecanoyl in the cytosol. Phosphatidylglycerol synthase (n-C14:0) (EC 2.7.8.5), encoded by 353496_._3_._peg_._552.
- Glycerol-3-phosphate + CDP-1,2-diisoheptadecanoylglycerol <-> CMP + Diisoheptadecanoylphosphatidylglycerophosphate in the cytosol. isoheptadecanoyl-CDPdiacylglycerol:sn-glycerol-3-phosphate 3-phosphatidyltransferase (EC 2.7.8.5), encoded by 353496_._3_._peg_._552.
- H2O + Diisoheptadecanoylphosphatidylglycerophosphate -> Phosphate + H+ + Diisoheptadecanoylphosphatidylglycerol in the cytosol. isoheptadecanoyl-Phosphatidylglycerophosphate phosphohydrolase (EC 3.1.3.27), no gene assigned.
- 2 Diisoheptadecanoylphosphatidylglycerol -> Glycerol + Isoheptadecanoylcardiolipin (B. subtilis) in the cytosol. isoheptadecanoyl-cardiolipin synthase, no gene assigned.
- Glycerol-3-phosphate + CDP-1,2-diisotetradecanoylglycerol <-> CMP + Diisotetradecanoylphosphatidylglycerophosphate in the cytosol. isotetradecanoyl-CDPdiacylglycerol:sn-glycerol-3-phosphate 3-phosphatidyltransferase (EC 2.7.8.5), encoded by 353496_._3_._peg_._552.
- Glycerol-3-phosphate + CDP-1,2-didodecanoylglycerol <-> CMP + Phosphatidylglycerophosphate didodecanoyl in the cytosol. Phosphatidylglycerol synthase (n-C12:0) (EC 2.7.8.5), encoded by 353496_._3_._peg_._552.
- Glycerol-3-phosphate + CDP-1,2-dihexadec-9-enoylglycerol <-> CMP + Phosphatidylglycerophosphate dihexadec-9-enoyl in the cytosol. Phosphatidylglycerol synthase (n-C16:1) (EC 2.7.8.5), encoded by 353496_._3_._peg_._552.
- 2 H+ + Glycerol-3-phosphate + ocdca -> H2O + 2-octadecanoyl-sn-glycerol 3-phosphate in the cytosol. Lysophospholipase L2 (2-acylglycerophosphotidate, n-C18:0) (EC 3.1.1.5), no gene assigned.
- H+ + ocdca + 2-octadecanoyl-sn-glycerol 3-phosphate -> H2O + 1,2-dioctadecanoyl-sn-glycerol 3-phosphate in the cytosol. Phospholipase A1 (phosphatidate, n-C18:0) (periplasm) (EC 3.1.1.32), no gene assigned.
- CTP + 1,2-dioctadecanoyl-sn-glycerol 3-phosphate <-> PPi + H+ + CDP-1,2-dioctadecanoylglycerol in the cytosol. CDP-diacylglycerol synthetase (n-C18:0) (EC 2.7.7.41), encoded by 353496_._3_._peg_._1264.
- ADP + 1,2-dioctadecanoyl-sn-glycerol 3-phosphate -> ATP + 1,2-Diacyl-sn-glycerol dioctadecanoyl in the cytosol. diacylglycerol kinase (n-C18:0) (EC 2.7.1.107), no gene assigned.
- UDP-glucose + 1,2-Diacyl-sn-glycerol dioctadecanoyl -> UDP + Monoglucosyl-1,2 distearoylglycerol in the cytosol. stearoyl-UDP-glucosyltransferase (monoglucosyl), no gene assigned.
- UDP-glucose + Monoglucosyl-1,2 distearoylglycerol -> UDP + Diglucosyl-1,2 distearoylglycerol in the cytosol. stearoyl-UDP-glucosyltransferase (diglucosyl), no gene assigned.
- 24 CDPglycerol + Diglucosyl-1,2 distearoylglycerol <-> 24 CMP + 24 H+ + Stearoyllipoteichoic acid (n=24), linked, unsubstituted in the cytosol. stearoyl-lipoteichoic acid synthesis (n=24), linked, unsubstituted (EC 2.7.8.12), encoded by 353496_._3_._peg_._413.
- 24 UDP-glucose + Stearoyllipoteichoic acid (n=24), linked, unsubstituted <-> 24 UDP + Stearoyllipoteichoic acid (n=24), linked, glucose substituted in the cytosol. stearoyl-lipoteichoic acid synthesis (n=24), linked, glucose substituted (EC 2.4.1.52), encoded by 353496_._3_._peg_._1783 or 353496_._3_._peg_._416.
- 24 ATP + 24 D-Alanine + Stearoyllipoteichoic acid (n=24), linked, unsubstituted -> 24 PPi + 24 AMP + 48 H+ + Stearoyllipoteichoic acid (n=24), linked, D-alanine substituted in the cytosol. stearoyl-lipoteichoic acid synthesis (n=24), unlinked, D-alanine substituted, encoded by 353496_._3_._peg_._1911.
- 24 UDP-N-acetylglucosamine + Stearoyllipoteichoic acid (n=24), linked, unsubstituted -> 24 UDP + Stearoyllipoteichoic acid (n=24), linked, N-acetyl-D-glucosamine in the cytosol. stearoyl-lipoteichoic acid synthesis (n=24), linked, N-acetylglucosamine substituted (EC 2.7.8.-), no gene assigned.
- Glycerol-3-phosphate + fa11coa -> CoA + 1-isoheptadecanoyl-sn-glycerol 3-phosphate in the cytosol. isoheptadecanoyl-glycerol-3-phosphate O-acyltransferase (EC 2.3.1.15), no gene assigned.
- fa11coa + 1-isoheptadecanoyl-sn-glycerol 3-phosphate -> CoA + H+ + 1,2-diisoheptadecanoyl-sn-glycerol 3-phosphate in the cytosol. isoheptadecanoyl-1-acylglycerol-3-phosphate O-acyltransferase (EC 2.3.1.51), no gene assigned.
- CTP + 1,2-diisoheptadecanoyl-sn-glycerol 3-phosphate <-> PPi + H+ + CDP-1,2-diisoheptadecanoylglycerol in the cytosol. isoheptadecanoyl-phosphatidate cytidylyltransferase (EC 2.7.7.41), encoded by 353496_._3_._peg_._1264.
- L-Serine + CDP-1,2-diisoheptadecanoylglycerol -> CMP + 2 H+ + Diisoheptadecanoylphosphatidylserine in the cytosol. isoheptadecanoyl-CDPdiacylglycerol-serine O-phosphatidyltransferase (EC 2.7.8.8), no gene assigned.
- 2 H+ + Diisoheptadecanoylphosphatidylserine -> CO2 + Diisoheptadecanoylphosphatidylethanolamine in the cytosol. isoheptadecanoyl-phosphatidylserine decarboxylase (EC 4.1.1.65), no gene assigned.
- ADP + 1,2-diisoheptadecanoyl-sn-glycerol 3-phosphate -> ATP + 1,2-Diisoheptadecanoyl-sn-glycerol in the cytosol. isoheptadecanoyl-Diacylglycerol kinase (EC 2.7.1.107), no gene assigned.
- UDP-glucose + 1,2-Diisoheptadecanoyl-sn-glycerol -> UDP + Monoglucosyl-1,2 diisoheptadecanoylglycerol in the cytosol. isoheptadecanoyl-UDP-glucosyltransferase (monoglucosyl), no gene assigned.
- UDP-glucose + Monoglucosyl-1,2 diisoheptadecanoylglycerol -> UDP + Diglucosyl-1,2 diisoheptadecanoylglycerol in the cytosol. isoheptadecanoyl-UDP-glucosyltransferase (diglucosyl), no gene assigned.
- 24 CDPglycerol + Diglucosyl-1,2 diisoheptadecanoylglycerol <-> 24 CMP + 24 H+ + Isoheptadecanoyllipoteichoic acid (n=24), linked, unsubstituted in the cytosol. isoheptadecanoyl-lipoteichoic acid synthesis (n=24), linked, unsubstituted (EC 2.7.8.12), encoded by 353496_._3_._peg_._413.
- 24 UDP-glucose + Isoheptadecanoyllipoteichoic acid (n=24), linked, unsubstituted <-> 24 UDP + Isoheptadecanoyllipoteichoic acid (n=24), linked, glucose substituted in the cytosol. isoheptadecanoyl-lipoteichoic acid synthesis (n=24), linked, glucose substituted (EC 2.4.1.52), encoded by 353496_._3_._peg_._1783 or 353496_._3_._peg_._416.
- 24 ATP + 24 D-Alanine + Isoheptadecanoyllipoteichoic acid (n=24), linked, unsubstituted -> 24 PPi + 24 AMP + 48 H+ + Isoheptadecanoyllipoteichoic acid (n=24), linked, D-alanine substituted in the cytosol. isoheptadecanoyl-lipoteichoic acid synthesis (n=24), unlinked, D-alanine substituted, encoded by 353496_._3_._peg_._1911.
- 24 UDP-N-acetylglucosamine + Isoheptadecanoyllipoteichoic acid (n=24), linked, unsubstituted -> 24 UDP + Isoheptadecanoyllipoteichoic acid (n=24), linked, N-acetyl-D-glucosamine in the cytosol. isoheptadecanoyl-lipoteichoic acid synthesis (n=24), linked, N-acetylglucosamine substituted (EC 2.7.8.-), no gene assigned.
- L-Serine + CDP-1,2-dianteisoheptadecanoylglycerol -> CMP + 2 H+ + Dianteisoheptadecanoylphosphatidylserine in the cytosol. anteisoheptadecanoyl-CDPdiacylglycerol-serine O-phosphatidyltransferase (EC 2.7.8.8), no gene assigned.
- 2 H+ + Dianteisoheptadecanoylphosphatidylserine -> CO2 + Dianteisoheptadecanoylphosphatidylethanolamine in the cytosol. anteisoheptadecanoyl-phosphatidylserine decarboxylase (EC 4.1.1.65), no gene assigned.
- ADP + 1,2-dianteisoheptadecanoyl-sn-glycerol 3-phosphate -> ATP + 1,2-Dianteisoheptadecanoyl-sn-glycerol in the cytosol. anteisoheptadecanoyl-Diacylglycerol kinase (EC 2.7.1.107), no gene assigned.
- UDP-glucose + 1,2-Dianteisoheptadecanoyl-sn-glycerol -> UDP + Monoglucosyl-1,2 dianteisoheptadecanoylglycerol in the cytosol. anteisoheptadecanoyl-UDP-glucosyltransferase (monoglucosyl), no gene assigned.
- UDP-glucose + Monoglucosyl-1,2 dianteisoheptadecanoylglycerol -> UDP + Diglucosyl-1,2 dianteisoheptadecanoylglycerol in the cytosol. anteisoheptadecanoyl-UDP-glucosyltransferase (diglucosyl), no gene assigned.
- 24 CDPglycerol + Diglucosyl-1,2 dianteisoheptadecanoylglycerol <-> 24 CMP + 24 H+ + Anteisoheptadecanoyllipoteichoic acid (n=24), linked, unsubstituted in the cytosol. anteisoheptadecanoyl-lipoteichoic acid synthesis (n=24), linked, unsubstituted (EC 2.7.8.12), encoded by 353496_._3_._peg_._413.
- 24 UDP-glucose + Anteisoheptadecanoyllipoteichoic acid (n=24), linked, unsubstituted <-> 24 UDP + Anteisoheptadecanoyllipoteichoic acid (n=24), linked, glucose substituted in the cytosol. anteisoheptadecanoyl-lipoteichoic acid synthesis (n=24), linked, glucose substituted (EC 2.4.1.52), encoded by 353496_._3_._peg_._1783 or 353496_._3_._peg_._416.
- 24 ATP + 24 D-Alanine + Anteisoheptadecanoyllipoteichoic acid (n=24), linked, unsubstituted -> 24 PPi + 24 AMP + 48 H+ + Anteisoheptadecanoyllipoteichoic acid (n=24), linked, D-alanine substituted in the cytosol. anteisoheptadecanoyl-lipoteichoic acid synthesis (n=24), unlinked, D-alanine substituted, encoded by 353496_._3_._peg_._1911.
- 24 UDP-N-acetylglucosamine + Anteisoheptadecanoyllipoteichoic acid (n=24), linked, unsubstituted -> 24 UDP + Anteisoheptadecanoyllipoteichoic acid (n=24), linked, N-acetyl-D-glucosamine in the cytosol. anteisoheptadecanoyl-lipoteichoic acid synthesis (n=24), linked, N-acetylglucosamine substituted (EC 2.7.8.-), no gene assigned.
- CoA + 2 H+ + 12-methyl-tetra-decanoyl-ACP <-> fa4coa + ACP in the cytosol. 12-methyl-tetra-decanoyl-ACP:[acyl-carrier-protein] transferase (EC 2.3.1.0), encoded by 353496_._3_._peg_._832.
- CoA + 2 H+ + 12-methyl-tridecanoyl-ACP <-> fa1coa + ACP in the cytosol. 12-methyl-tridecanoyl-ACP:[acyl-carrier-protein] transferase (EC 2.3.1.0), encoded by 353496_._3_._peg_._832.
- CoA + 2 H+ + 15-methyl-hexa-decanoyl-ACP <-> fa11coa + ACP in the cytosol. 15-methyl-hexa-decanoyl-ACP:[acyl-carrier-protein] transferase (EC 2.3.1.0), encoded by 353496_._3_._peg_._832.
- CoA + 2 H+ + 14-methyl-pentadecanoyl-ACP <-> fa6coa + ACP in the cytosol. 14-methyl-pentadecanoyl-ACP:[acyl-carrier-protein] transferase (EC 2.3.1.0), encoded by 353496_._3_._peg_._832.
- Isovaleryl-CoA + ACP <-> CoA + H+ + isovaleryl-ACP in the cytosol. 3-methylbutanoyl-CoA:[acyl-carrier-protein] transferase (EC 2.3.1.0), encoded by 353496_._3_._peg_._832.
- Malonyl-acyl-carrierprotein- + isovaleryl-ACP -> CO2 + ACP + 5-methyl-3-oxo-hexanoyl-ACP in the cytosol. 3-methylbutanoyl-ACP:malonyl-[acyl-carrier-protein] C-acyltransferase (decarboxylating) (EC 2.3.1.0), encoded by 353496_._3_._peg_._830 and 353496_._3_._peg_._834.
- NADPH + H+ + 5-methyl-3-oxo-hexanoyl-ACP -> NADP + 5-methyl-3-hydroxy-hexanoyl-ACP in the cytosol. 5-methyl-3-oxo-hexanoyl-ACP:NADP+ oxidoreductase (EC 1.1.1.0), no gene assigned.
- 5-methyl-3-hydroxy-hexanoyl-ACP -> H2O + 5-methyl-trans-hex-2-enoyl-ACP in the cytosol. 5-methyl-3-hydroxy-hexanoyl-ACP hydro-lyase (EC 4.2.1.0), no gene assigned.
- NADH + H+ + 5-methyl-trans-hex-2-enoyl-ACP -> NAD + 5-methyl-hexanoyl-ACP in the cytosol. 5-methyl-trans-hex-2-enoyl-ACP:NAD+ oxidoreductase (A-specific) (EC 1.3.1.0), encoded by 353496_._3_._peg_._840.
- Malonyl-acyl-carrierprotein- + 5-methyl-hexanoyl-ACP -> CO2 + ACP + 7-methyl-3-oxo-octanoyl-ACP in the cytosol. 5-methyl-hexanoyl-ACP:malonyl-[acyl-carrier-protein] C-acyltransferase (decarboxylating) (EC 2.3.1.0), encoded by 353496_._3_._peg_._830 and 353496_._3_._peg_._834.
- NADPH + H+ + 7-methyl-3-oxo-octanoyl-ACP -> NADP + 7-methyl-3-hydroxy-octanoyl-ACP in the cytosol. 7-methyl-3-oxo-octanoyl-ACP:NADP+ oxidoreductase (EC 1.1.1.0), no gene assigned.
- 7-methyl-3-hydroxy-octanoyl-ACP -> H2O + 7-methyl-trans-oct-2-enoyl-ACP in the cytosol. 7-methyl-3-hydroxy-octanoyl-ACP hydro-lyase (EC 4.2.1.0), no gene assigned.
- NADH + H+ + 7-methyl-trans-oct-2-enoyl-ACP -> NAD + 7-methyl-octanoyl-ACP in the cytosol. 7-methyl-trans-oct-2-enoyl-ACP:NAD+ oxidoreductase (A-specific) (EC 1.3.1.0), encoded by 353496_._3_._peg_._840.
- Malonyl-acyl-carrierprotein- + 7-methyl-octanoyl-ACP -> CO2 + ACP + 9-methyl-3-oxo-decanoyl-ACP in the cytosol. 7-methyl-octanoyl-ACP:malonyl-[acyl-carrier-protein] C-acyltransferase (decarboxylating) (EC 2.3.1.0), encoded by 353496_._3_._peg_._830 and 353496_._3_._peg_._834.
- NADPH + H+ + 9-methyl-3-oxo-decanoyl-ACP -> NADP + 9-methyl-3-hydroxy-decanoyl-ACP in the cytosol. 9-methyl-3-oxo-decanoyl-ACP:NADP+ oxidoreductase (EC 1.1.1.0), no gene assigned.
- 9-methyl-3-hydroxy-decanoyl-ACP -> H2O + 9-methyl-trans-dec-2-enoyl-ACP in the cytosol. 9-methyl-3-hydroxy-decanoyl-ACP hydro-lyase (EC 4.2.1.0), no gene assigned.
- NADH + H+ + 9-methyl-trans-dec-2-enoyl-ACP -> NAD + 9-methyl-decanoyl-ACP in the cytosol. 9-methyl-trans-dec-2-enoyl-ACP:NAD+ oxidoreductase (A-specific) (EC 1.3.1.0), encoded by 353496_._3_._peg_._840.
- Malonyl-acyl-carrierprotein- + 9-methyl-decanoyl-ACP -> CO2 + ACP + 11-methyl-3-oxo-dodecanoyl-ACP in the cytosol. 9-methyl-decanoyl-ACP:malonyl-[acyl-carrier-protein] C-acyltransferase (decarboxylating) (EC 2.3.1.0), encoded by 353496_._3_._peg_._830 and 353496_._3_._peg_._834.
- NADPH + H+ + 11-methyl-3-oxo-dodecanoyl-ACP -> NADP + 11-methyl-3-hydroxy-dodecanoyl-ACP in the cytosol. 11-methyl-3-oxo-dodecanoyl-ACP:NADP+ oxidoreductase (EC 1.1.1.0), no gene assigned.
- 11-methyl-3-hydroxy-dodecanoyl-ACP -> H2O + 11-methyl-trans-dodec-2-enoyl-ACP in the cytosol. 11-methyl-3-hydroxy-dodecanoyl-ACP hydro-lyase (EC 4.2.1.0), no gene assigned.
- NADH + H+ + 11-methyl-trans-dodec-2-enoyl-ACP -> NAD + 11-methyl-dodecanoyl-ACP in the cytosol. 11-methyl-trans-dodec-2-enoyl-ACP:NAD+ oxidoreductase (A-specific) (EC 1.3.1.0), encoded by 353496_._3_._peg_._840.
- Malonyl-acyl-carrierprotein- + 11-methyl-dodecanoyl-ACP -> CO2 + ACP + 13-methyl-3-oxo-tetra-decanoyl-ACP in the cytosol. 11-methyl-dodecanoyl-ACP:malonyl-[acyl-carrier-protein] C-acyltransferase (decarboxylating) (EC 2.3.1.0), encoded by 353496_._3_._peg_._830 and 353496_._3_._peg_._834.
- NADPH + H+ + 13-methyl-3-oxo-tetra-decanoyl-ACP -> NADP + 13-methyl-3-hydroxy-tetra-decanoyl-ACP in the cytosol. 13-methyl-3-oxo-tetra-decanoyl-ACP:NADP+ oxidoreductase (EC 1.1.1.0), no gene assigned.
- 13-methyl-3-hydroxy-tetra-decanoyl-ACP -> H2O + 13-methyl-trans-tetra-dec-2-enoyl-ACP in the cytosol. 13-methyl-3-hydroxy-tetra-decanoyl-ACP hydro-lyase (EC 4.2.1.0), no gene assigned.
- NADH + H+ + 13-methyl-trans-tetra-dec-2-enoyl-ACP -> NAD + 13-methyl-tetra-decanoyl-ACP in the cytosol. 13-methyl-trans-tetra-dec-2-enoyl-ACP:NAD+ oxidoreductase (A-specific) (EC 1.3.1.0), encoded by 353496_._3_._peg_._840.
- Malonyl-acyl-carrierprotein- + 13-methyl-tetra-decanoyl-ACP -> CO2 + ACP + 15-methyl-3-oxo-hexa-decanoyl-ACP in the cytosol. 13-methyl-tetra-decanoyl-ACP:malonyl-[acyl-carrier-protein] C-acyltransferase (decarboxylating) (EC 2.3.1.0), encoded by 353496_._3_._peg_._830 and 353496_._3_._peg_._834.
- NADPH + H+ + 15-methyl-3-oxo-hexa-decanoyl-ACP -> NADP + 15-methyl-3-hydroxy-hexa-decanoyl-ACP in the cytosol. 15-methyl-3-oxo-hexa-decanoyl-ACP:NADP+ oxidoreductase (EC 1.1.1.0), no gene assigned.
- 15-methyl-3-hydroxy-hexa-decanoyl-ACP -> H2O + 15-methyl-trans-hexa-dec-2-enoyl-ACP in the cytosol. 15-methyl-3-hydroxy-hexa-decanoyl-ACP hydro-lyase (EC 4.2.1.0), no gene assigned.
- NADH + H+ + 15-methyl-trans-hexa-dec-2-enoyl-ACP -> NAD + 15-methyl-hexa-decanoyl-ACP in the cytosol. 15-methyl-trans-hexa-dec-2-enoyl-ACP:NAD+ oxidoreductase (A-specific) (EC 1.3.1.0), encoded by 353496_._3_._peg_._840.
- NADPH + H+ + 4-methyl-3-oxo-hexanoyl-ACP -> NADP + 4-methyl-3-hydroxy-hexanoyl-ACP in the cytosol. 4-methyl-3-oxo-hexanoyl-ACP:NADP+ oxidoreductase (EC 1.1.1.0), no gene assigned.
- 4-methyl-3-hydroxy-hexanoyl-ACP -> H2O + 4-methyl-trans-hex-2-enoyl-ACP in the cytosol. 4-methyl-3-hydroxy-hexanoyl-ACP hydro-lyase (EC 4.2.1.0), no gene assigned.
- NADH + H+ + 4-methyl-trans-hex-2-enoyl-ACP -> NAD + 4-methyl-hexanoyl-ACP in the cytosol. 4-methyl-trans-hex-2-enoyl-ACP:NAD+ oxidoreductase (A-specific) (EC 1.3.1.0), encoded by 353496_._3_._peg_._840.
- Malonyl-acyl-carrierprotein- + 4-methyl-hexanoyl-ACP -> CO2 + ACP + 6-methyl-3-oxo-octanoyl-ACP in the cytosol. 4-methyl-hexanoyl-ACP:malonyl-[acyl-carrier-protein] C-acyltransferase (decarboxylating) (EC 2.3.1.0), encoded by 353496_._3_._peg_._830 and 353496_._3_._peg_._834.
- NADPH + H+ + 6-methyl-3-oxo-octanoyl-ACP -> NADP + 6-methyl-3-hydroxy-octanoyl-ACP in the cytosol. 6-methyl-3-oxo-octanoyl-ACP:NADP+ oxidoreductase (EC 1.1.1.0), no gene assigned.
- 6-methyl-3-hydroxy-octanoyl-ACP -> H2O + 6-methyl-trans-oct-2-enoyl-ACP in the cytosol. 6-methyl-3-hydroxy-octanoyl-ACP hydro-lyase (EC 4.2.1.0), no gene assigned.